One subsystem of SRR9205827.asm1 (Gibbons-Lab/2021_microbiome_course_data), a genome-scale metabolic model of an organism or community that the file does not name: 35 reactions and 17 genes.
The model file names no subsystems; reactions are grouped by the subsystem or pathway that their identifiers have in BiGG, VMH, KEGG or MetaCyc, so a group may be only a fragment of its pathway.

- D-Alanyl-D-alanine + H2O → 2 D-Alanine in the cytosol. D-alanine-D-alanine dipeptidase (EC 3.4.13.22), encoded by k141_72_356.
- L-alanine-D-glutamate ⇌ L-alanine-L-glutamate in the cytosol. L-alanyl-gamma-glutamate epimerase (EC 5.1.1.20), no gene assigned.
- L-alanine-L-glutamate + H2O → L-Alanine + L-Glutamate in the cytosol. L-alanyl-gamma-L-glutamate peptidase (EC 3.4.13.18), encoded by k141_107_113 or k141_140_117.
- H2O + Two disacharide linked murein units, tripeptide crosslinked tetrapeptide (A2pm->D-ala) (middle of chain) → Two linked disacharide tetrapeptide and tripeptide murein units (uncrosslinked, middle of chain) in the periplasm. Murein D,D-endopeptidase (murein3px4p) (periplasm), encoded by k141_107_130 or k141_46_55 or k141_99_93.
- Two linked disacharide tetrapeptide and tripeptide murein units (uncrosslinked, middle of chain) → N-Acetyl-D-glucosamine(anhydrous)N-Acetylmuramyl-tripeptide + N-Acetyl-D-glucosamine(anhydrous)N-Acetylmuramyl-tetrapeptide in the periplasm. Murein lytic transglycosylase (murein4p3p) (periplasm), encoded by k141_107_127 or k141_137_84 or k141_32_59.
- N-Acetyl-D-glucosamine(anhydrous)N-Acetylmuramyl-tripeptide + H2O → L-alanine-D-glutamate-meso-2,6-diaminoheptanedioate + N-Acetyl-D-glucosamine(anhydrous)N-Acetylmuramic acid in the periplasm. N-Acetyl-D-glucosamine(anhydrous)N-Acetylmuramyl-tripeptide amidase (periplasm), encoded by k141_129_183.
- N-Acetyl-D-glucosamine(anhydrous)N-Acetylmuramic acid [periplasm] + H+ [periplasm] → N-Acetyl-D-glucosamine(anhydrous)N-Acetylmuramic acid [cytosol] + H+ [cytosol]. GlcNAc-anhMurNAc transport in via proton symport (periplasm), encoded by k141_72_270.
- N-Acetyl-D-glucosamine(anhydrous)N-Acetylmuramic acid + H2O → N-Acetyl-D-glucosamine + 1,6-anhydrous-N-Acetylmuramate in the cytosol. N-Acetyl-D-glucosamine(anhydrous)N-Acetylmuramyl beta -1,4-N-acetylglucosaminidase, encoded by k141_70_53 or k141_72_222.
- N-Acetyl-D-glucosamine + ATP → N-Acetyl-D-glucosamine 6-phosphate + ADP + H+ in the cytosol. N-acetylglucosamine kinase (EC 2.7.1.59), no gene assigned.
- 1,6-anhydrous-N-Acetylmuramate + ATP + H2O → N-acetylmuramate 6-phosphate + ADP + H+ in the cytosol. 1,6-anhydrous-N-Acetylmuramate kinase, no gene assigned.
- N-Acetyl-D-glucosamine(anhydrous)N-Acetylmuramyl-tripeptide [periplasm] + H+ [periplasm] → N-Acetyl-D-glucosamine(anhydrous)N-Acetylmuramyl-tripeptide [cytosol] + H+ [cytosol]. GlcNAc-anhMurNAc tripeptide transport in via proton symport (periplasm), encoded by k141_72_270.
- N-Acetyl-D-glucosamine(anhydrous)N-Acetylmuramyl-tripeptide + H2O → L-alanine-D-glutamate-meso-2,6-diaminoheptanedioate + N-Acetyl-D-glucosamine(anhydrous)N-Acetylmuramic acid in the cytosol. N-Acetyl-D-glucosamine(anhydrous)N-Acetylmuramyl-tripeptide amidase, encoded by k141_129_183.
- L-alanine-D-glutamate-meso-2,6-diaminoheptanedioate + ATP + UDP-N-acetylmuramate → ADP + H+ + Phosphate + UDP-N-acetylmuramoyl-L-alanyl-D-gamma-glutamyl-meso-2,6-diaminopimelate in the cytosol. UDP-N-acetylmuramate:L-alanyl-gamma-D-glutamyl-meso-diaminopimelate ligase, encoded by k141_72_105.
- N-Acetyl-D-glucosamine(anhydrous)N-Acetylmuramyl-tripeptide + H2O → N-Acetyl-D-glucosamine + 1,6-anhydrous-N-Acetylmuramyl-tripeptide in the cytosol. N-Acetyl-D-glucosamine(anhydrous)N-Acetylmuramyl-tripeptide beta -1,4-N-acetylglucosaminidase, encoded by k141_70_53 or k141_72_222.
- 1,6-anhydrous-N-Acetylmuramyl-tripeptide + H2O → L-alanine-D-glutamate-meso-2,6-diaminoheptanedioate + 1,6-anhydrous-N-Acetylmuramate in the cytosol. Anhydrous-N-Acetylmuramyl-tripeptide amidase, encoded by k141_129_183.
- N-Acetyl-D-glucosamine(anhydrous)N-Acetylmuramyl-tetrapeptide + H2O → L-alanine-D-glutamate-meso-2,6-diaminoheptanedioate-D-alanine + N-Acetyl-D-glucosamine(anhydrous)N-Acetylmuramic acid in the periplasm. N-Acetyl-D-glucosamine(anhydrous)N-Acetylmuramyl-tetrapeptide amidase (periplasm), encoded by k141_129_183.
- L-alanine-D-glutamate-meso-2,6-diaminoheptanedioate-D-alanine + H2O → L-alanine-D-glutamate-meso-2,6-diaminoheptanedioate + D-Alanine in the periplasm. Tetrapeptide L,D-carboxypeptidase (periplasm), encoded by k141_46_55.
- N-Acetyl-D-glucosamine(anhydrous)N-Acetylmuramyl-tetrapeptide + H2O → D-Alanine + N-Acetyl-D-glucosamine(anhydrous)N-Acetylmuramyl-tripeptide in the periplasm. N-Acetyl-D-glucosamine(anhydrous)N-Acetylmuramyl-tetrapeptide L,D-carboxypeptidase (periplasmic), encoded by k141_46_55.
- N-Acetyl-D-glucosamine(anhydrous)N-Acetylmuramyl-tetrapeptide [periplasm] + H+ [periplasm] → N-Acetyl-D-glucosamine(anhydrous)N-Acetylmuramyl-tetrapeptide [cytosol] + H+ [cytosol]. GlcNAc-anhMurNAc tetrapeptide transport in via proton symport (periplasm), encoded by k141_72_270.
- N-Acetyl-D-glucosamine(anhydrous)N-Acetylmuramyl-tetrapeptide + H2O → L-alanine-D-glutamate-meso-2,6-diaminoheptanedioate-D-alanine + N-Acetyl-D-glucosamine(anhydrous)N-Acetylmuramic acid in the cytosol. N-Acetyl-D-glucosamine(anhydrous)N-Acetylmuramyl-tetrapeptide amidase, encoded by k141_129_183.
- L-alanine-D-glutamate-meso-2,6-diaminoheptanedioate-D-alanine + H2O → L-alanine-D-glutamate-meso-2,6-diaminoheptanedioate + D-Alanine in the cytosol. Tetrapeptide L,D-carboxypeptidase, encoded by k141_120_74.
- L-alanine-D-glutamate-meso-2,6-diaminoheptanedioate-D-alanine + ATP + UDP-N-acetylmuramate → ADP + H+ + Phosphate + UDP-N-acetylmuramoyl-L-alanyl-D-gamma-glutamyl-meso-2,6-diaminopimelate-D-alanine in the cytosol. UDP-N-acetylmuramate:L-alanyl-gamma-D-glutamyl-meso-diaminopimelate-D-alanine ligase, encoded by k141_72_105.
- H2O + UDP-N-acetylmuramoyl-L-alanyl-D-gamma-glutamyl-meso-2,6-diaminopimelate-D-alanine → D-Alanine + UDP-N-acetylmuramoyl-L-alanyl-D-gamma-glutamyl-meso-2,6-diaminopimelate in the cytosol. UDP-N-acetylmuramoyl-L-alanyl-D-gamma-glutamyl-meso-2,6-diaminopimelate-D-alanine L,D-carboxypeptidase, encoded by k141_120_74.
- N-Acetyl-D-glucosamine(anhydrous)N-Acetylmuramyl-tetrapeptide + H2O → D-Alanine + N-Acetyl-D-glucosamine(anhydrous)N-Acetylmuramyl-tripeptide in the cytosol. N-Acetyl-D-glucosamine(anhydrous)N-Acetylmuramyl-tetrapeptide L,D-carboxypeptidase, encoded by k141_120_74.
- N-Acetyl-D-glucosamine(anhydrous)N-Acetylmuramyl-tetrapeptide + H2O → N-Acetyl-D-glucosamine + 1,6-anhydrous-N-Acetylmuramyl-tetrapeptide in the cytosol. N-Acetyl-D-glucosamine(anhydrous)N-Acetylmuramyl-tetrapeptide beta -1,4-N-acetylglucosaminidase, encoded by k141_70_53 or k141_72_222.
- 1,6-anhydrous-N-Acetylmuramyl-tetrapeptide + H2O → L-alanine-D-glutamate-meso-2,6-diaminoheptanedioate-D-alanine + 1,6-anhydrous-N-Acetylmuramate in the cytosol. Anhydrous-N-Acetylmuramyl-tetrapeptide amidase, encoded by k141_129_183.
- 1,6-anhydrous-N-Acetylmuramyl-tetrapeptide + H2O → D-Alanine + 1,6-anhydrous-N-Acetylmuramyl-tripeptide in the cytosol. Anhydrous-N-Acetylmuramyl-tetrapeptide L,D-carboxypeptidase, encoded by k141_120_74.
- H2O + Two disacharide linked murein units, pentapeptide crosslinked tetrapeptide (A2pm->D-ala) (middle of chain) → Two linked disacharide pentapeptide and tetrapeptide murein units (uncrosslinked, middle of chain) in the periplasm. Murein D,D-endopeptidase (murein5px4p) (periplasm), encoded by k141_107_130 or k141_46_55 or k141_99_93.
- H2O + Three disacharide linked murein units (tetrapeptide crosslinked tetrapeptide (A2pm->D-ala) & tetrapeptide corsslinked tetrapeptide (A2pm->D-ala)) (middle of chain) → Three disacharide linked murein units (tetrapeptide crosslinked tetrapeptide (A2pm->D-ala), one uncrosslinked tetrapaptide) (middle of chain) in the periplasm. Murein D,D-endopeptidase (murein4px4px4p) (periplasm), encoded by k141_107_130 or k141_46_55 or k141_99_93.
- Three disacharide linked murein units (tetrapeptide crosslinked tetrapeptide (A2pm->D-ala), one uncrosslinked tetrapaptide) (middle of chain) → N-Acetyl-D-glucosamine(anhydrous)N-Acetylmuramyl-tetrapeptide + Two disacharide linked murein units, tetrapeptide corsslinked tetrapeptide (A2pm->D-ala) (middle of chain) in the periplasm. Murein lytic transglycosylase (murein4px4p4p) (periplasm), encoded by k141_107_127 or k141_137_84 or k141_32_59.
- H2O + Two disacharide linked murein units, tetrapeptide corsslinked tetrapeptide (A2pm->D-ala) (middle of chain) → Two linked disacharide tetrapeptide murein units (uncrosslinked, middle of chain) in the periplasm. Murein D,D-endopeptidase (murein4px4p) (periplasm), encoded by k141_107_130 or k141_46_55 or k141_99_93.
- Two linked disacharide tetrapeptide murein units (uncrosslinked, middle of chain) → 2 N-Acetyl-D-glucosamine(anhydrous)N-Acetylmuramyl-tetrapeptide in the periplasm. Murein lytic transglycosylase (murein4p4p) (periplasm), encoded by k141_107_127 or k141_137_84 or k141_32_59.
- H2O + Two disacharide linked murein units, tripeptide crosslinked tripeptide (A2pm->A2pm) (middle of chain) → Two linked disacharide tripeptide murein units (uncrosslinked, middle of chain) in the periplasm. Murein L,D-endopeptidase (murein3px3p) (periplasm), encoded by k141_107_130 or k141_117_76 or k141_72_177.
- Two linked disacharide tripeptide murein units (uncrosslinked, middle of chain) → 2 N-Acetyl-D-glucosamine(anhydrous)N-Acetylmuramyl-tripeptide in the periplasm. Murein lytic transglycosylase (murein3p3p) (periplasm), encoded by k141_107_127 or k141_137_84 or k141_32_59.
- H2O + Two disacharide linked murein units, pentapeptide corsslinked tripeptide (A2pm->A2pm) (middle of chain) → Two linked disacharide pentapeptide and tripeptide murein units (uncrosslinked, middle of chain) in the periplasm. Murein L,D-endopeptidase (murein5px3p) (periplasm), encoded by k141_107_130 or k141_117_76 or k141_72_177.

Subsystem: Murein Recycling